Lactobacillus acidophilus strain VKMV-2020D (Tjmoutinho/Lactobacillus): Nicotinate and nicotinamide metabolism
Organism: Lactobacillus acidophilus
3 reactions.
The model file names no subsystems; reactions are grouped by the subsystem or pathway that their identifiers have in BiGG, VMH, KEGG or MetaCyc, so a group may be only a fragment of its pathway.

1. ATP:NAD+ 2'-phosphotransferase (rxn00077_c), EC 2.7.1.23
   NADP + ADP + H+ → ATP + NAD  (cytosol)

2. deamido-NAD+:ammonia ligase (AMP-forming) (rxn00138_c), EC 6.3.1.5, 6.3.5.1
   NAD + PPi + AMP + 2 H+ → ATP + NH3 + Deamido-NAD  (cytosol)

3. ATP:nicotinamide-nucleotide adenylyltransferase (rxn02155_c), EC 2.7.7.1, 2.7.7.18
   PPi + Deamido-NAD → ATP + Nicotinate ribonucleotide  (cytosol)